Pyruvate metabolism in Butyricicoccus pullicaecorum 1 2
Subsystem of EMBL GEMs Butyricicoccus pullicaecorum 1 2, a genome-scale metabolic model of Butyricicoccus pullicaecorum 1 2. It holds 8 reactions and 9 genes.
The model file names no subsystems; reactions are grouped by the subsystem or pathway that their identifiers have in BiGG, VMH, KEGG or MetaCyc, so a group may be only a fragment of its pathway.

1. Acetate kinase (ACKr), EC 2.7.2.15
   Acetate + ATP ⇌ Acetyl phosphate + ADP  (cytosol)
   Genes: WP_016146406.1

2. Phosphotransacetylase (PTAr), EC 2.3.1.8
   Acetyl-CoA + Phosphate ⇌ Acetyl phosphate + CoA  (cytosol)
   Genes: pta

3. Alcohol dehydrogenase (ethanol) (ALCD2x), EC 1.1.1.71
   Ethanol + NAD+ ⇌ Acetaldehyde + H+ + NADH  (cytosol)
   Genes: WP_016147394.1

4. Acetaldehyde dehydrogenase (acetylating) (ACALD), EC 1.2.1.10
   Acetaldehyde + CoA + NAD+ ⇌ Acetyl-CoA + H+ + NADH  (cytosol)
   Genes: WP_016147384.1

5. D-lactate dehydrogenase (LDH_D), EC 1.1.1.28
   D-Lactate + NAD+ ⇌ H+ + NADH + Pyruvate  (cytosol)

6. Pyruvate formate lyase (PFL), EC 2.3.1.54
   CoA + Pyruvate → Acetyl-CoA + Formate  (cytosol)
   Genes: WP_016149224.1 or (WP_016149223.1 and WP_016149224.1)

7. Oxaloacetate decarboxylase (OAADC), EC 4.1.1.3
   H+ + Oxaloacetate → CO2 + Pyruvate  (cytosol)
   Genes: WP_016147832.1 or WP_016148507.1 or WP_016149235.1

8. Oxaloacetate decarboxylase sodium pump (OAADCS)
   H+ [cytosol] + 2 Sodium [cytosol] + Oxaloacetate [cytosol] → CO2 [cytosol] + Pyruvate [cytosol] + 2 Sodium [periplasm]

Genes: WP_016147384.1, WP_016146406.1, WP_016147394.1, WP_016147832.1, WP_016148507.1, WP_016149235.1, WP_016149224.1, WP_016149223.1, pta